Reactions with no subsystem in an organism or community that the file does not name (part 36 of 38)
Subsystem of metacyc_16_0_correct_with_REVERSE (sthiele/pyasp), a genome-scale metabolic model of an organism or community that the file does not name. It holds 8224 reactions.

reaction | equation | compartment | EC | gene rule | PMID
RXN-10122_REVERSE | (+)-5-fluoromuconolactone: C6H4O4F -> H+: H + 2-fluoromuconate: C6H3O4F | CCO-CYTOSOL | - | - | -
_2-OXOHEPT-3-ENEDIOATE-HYDROXYLATION-RXN_REVERSE: 2-OXOHEPT-3-ENEDIOATE-HYDROXYLATION-RXN_REVERSE | 4-hydroxy-2-ketopimelate: C7H8O6 -> H2O: H2O + 2-oxohept-3-enedioate: C7H6O5 | CCO-CYTOSOL | - | - | -
RXN1K-87_REVERSE | 2-oxohept-3-enedioate: C7H6O5 -> 2-hydroxyhepta-2,4-dienedioate: C7H6O5 | CCO-CYTOSOL | - | - | -
RXN-10921_REVERSE | 4-hydroxy-3-methoxyphenyl-beta-hydroxypropionyl-CoA: C31H42N7O20P3S -> H2O: H2O + feruloyl-CoA: C31H40N7O19P3S | CCO-CYTOSOL | - | - | -
RXN-11355: 15-cis-phytoene desaturase | 15-cis-phytoene: C40H64 + 2 a plastoquinone: C53H80O2 <-> 9,15,9+-tri-cis-zeta-carotene: C40H60 + 2 a plastoquinol: C53H82O2 | CCO-CYTOSOL | - | - | -
RXN-11355_REVERSE | 2 a plastoquinol: C53H82O2 + 9,15,9+-tri-cis-zeta-carotene: C40H60 -> 2 a plastoquinone: C53H80O2 + 15-cis-phytoene: C40H64 | CCO-CYTOSOL | - | - | -
RXN-6263_REVERSE | an (R)-2-hydroxyacid: + a halide: -> H2O: H2O + an (R)-2-haloacid: | CCO-CYTOSOL | - | - | -
_3.8.1.10-RXN_REVERSE: 3.8.1.10-RXN_REVERSE | an (R)-2-hydroxyacid: + a halide: -> an (S)-2-haloacid: + H2O: H2O | CCO-CYTOSOL | - | - | -
LYSOLECITHIN-ACYLMUTASE-RXN_REVERSE | a 2-lysophosphatidylcholine: -> a 1-lysophosphatidylcholine: | CCO-CYTOSOL | - | - | -
RXN-1501_REVERSE | a 2-lysophosphatidylcholine: + alpha-linolenate: C18H29O2 -> H2O: H2O + a phosphatidylcholine: | CCO-CYTOSOL | - | - | -
PHOSPHOENOLPYRUVATE-MUTASE-RXN_REVERSE | 3-phosphonopyruvate: C3H3O6P -> phosphoenolpyruvate: C3H2O6P + H+: H | CCO-CYTOSOL | - | - | -
RXN0-305_REVERSE | tartronate semialdehyde: C3H3O4 -> hydroxypyruvate: C3H3O4 | CCO-CYTOSOL | - | - | -
STYRENE-OXIDE-ISOMERASE-RXN: SOI | styrene oxide: C8H8O <-> phenylacetaldehyde: C8H8O | CCO-CYTOSOL | - | - | -
STYRENE-OXIDE-ISOMERASE-RXN_REVERSE | phenylacetaldehyde: C8H8O -> styrene oxide: C8H8O | CCO-CYTOSOL | - | - | -
RXN-12336_REVERSE | (3S)-linalool: C10H18O -> geraniol: C10H18O | CCO-CYTOSOL | - | - | -
HYDROXYPYRUVATE-DECARBOXYLASE-RXN_REVERSE | glycolaldehyde: C2H4O2 + CO2: CO2 -> hydroxypyruvate: C3H3O4 + H+: H | CCO-CYTOSOL | - | - | -
LEUCINE-23-AMINOMUTASE-RXN_REVERSE | (3R)-beta-leucine: C6H13NO2 -> L-leucine: C6H13NO2 | CCO-CYTOSOL | - | - | -
RXN0-3461[CCO-CYTOSOL]-CPD0-1181/WATER//CPD0-1183/CPD0-1182.50._REVERSE | peptidoglycan tetrapeptide, glycan chain 2: + peptidoglycan tetrapeptide, glycan chain 1: -> H2O: H2O + peptidoglycan D-alanyl-DAP crosslink: | CCO-CYTOSOL | - | - | -
RXN-8651_REVERSE | cholestane-3-beta-5-alpha,6-beta-triol: C27H48O3 -> H2O: H2O + 5,6-beta-epoxy-5-beta-cholestan-3-beta-ol: C27H46O2 | CCO-CYTOSOL | - | - | -
_3.2.2.20-RXN_REVERSE: 3.2.2.20-RXN_REVERSE | a DNA containing a purinic site: + 3-methyladenine: C6H7N5 -> a DNA with alkylated adenine: | CCO-CYTOSOL | - | - | -
_1-METHYLADENOSINE-NUCLEOSIDASE-RXN_REVERSE: 1-METHYLADENOSINE-NUCLEOSIDASE-RXN_REVERSE | 1-methyladenine: C6H7N5 + D-ribose: C5H10O5 -> H2O: H2O + 1-methyladenosine: C11H15N5O4 | CCO-CYTOSOL | - | - | -
R381-RXN: N-acetyl-beta-D-glucosamine 2-epimerase | N-acetyl-beta-D-mannosamine: C8H15NO6 <-> N-acetyl-beta-D-glucosamine: C8H15NO6 | CCO-CYTOSOL | - | - | -
R381-RXN_REVERSE | N-acetyl-beta-D-glucosamine: C8H15NO6 -> N-acetyl-beta-D-mannosamine: C8H15NO6 | CCO-CYTOSOL | - | - | -
_12-ALPHA-L-FUCOSIDASE-RXN_REVERSE: 12-ALPHA-L-FUCOSIDASE-RXN_REVERSE | L-fucose: C6H12O5 + methyl-beta-D-galactoside: C7H14O6 -> H2O: H2O + methyl-2-alpha-L-fucopyranosyl-beta-D-galactoside: C13H24O10 | CCO-CYTOSOL | - | - | -
RXN-12947 | 3-hydroxy-4h-pyrid-4-one: C5H5NO2 -> 3,4-dihydroxypyridin: C5H5NO2 | CCO-CYTOSOL | - | - | -
_3.2.1.113-RXN_REVERSE: 3.2.1.113-RXN_REVERSE | D-mannose: C6H12O6 + a (mannosyl)8-(N-acetylglucosaminyl)2: C64H108N2O51 -> H2O: H2O + a (mannosyl)9-(N-acetylglucosaminyl)2: C70H118N2O56 | CCO-CYTOSOL | - | - | -
_3.2.1.137-RXN_REVERSE: 3.2.1.137-RXN_REVERSE | D-mannose: C6H12O6 + a mannan: -> a mannan: | CCO-CYTOSOL | - | - | -
_3.2.1.100-RXN: 3.2.1.100-RXN | a mannan: <-> mannobiose: C12H22O11 | CCO-CYTOSOL | - | - | -
_3.2.1.100-RXN_REVERSE: 3.2.1.100-RXN_REVERSE | mannobiose: C12H22O11 -> a mannan: | CCO-CYTOSOL | - | - | -
RXN-10795_REVERSE | GDP: C10H12N5O11P2 + a mannan: -> GDP-alpha-D-mannose: C16H23N5O16P2 + a mannan: | CCO-CYTOSOL | - | - | -
_3.2.1.77-RXN_REVERSE: 3.2.1.77-RXN_REVERSE | D-mannose: C6H12O6 + a mannan: -> a mannan: | CCO-CYTOSOL | - | - | -
_5.4.99.16-RXN_REVERSE: 5.4.99.16-RXN_REVERSE | trehalose: C12H22O11 -> beta-maltose: C12H22O11 | CCO-CYTOSOL | - | - | -
_3.2.1.151-RXN_REVERSE: 3.2.1.151-RXN_REVERSE | a xyloglucan oligosaccharide: -> H2O: H2O + a xyloglucan: | CCO-CYTOSOL | - | - | -
UDP-N-ACETYLGLUCOSAMINE-4-EPIMERASE-RXN_REVERSE | UDP-N-acetyl-D-galactosamine: C17H25N3O17P2 -> UDP-alpha-N-acetyl-D-glucosamine: C17H25N3O17P2 | CCO-CYTOSOL | - | - | -
_3.1.27.3-RXN_REVERSE: 3.1.27.3-RXN_REVERSE | a 3+ phosphooligonucleotide: + a 3+-phosphomononucleotide: -> an RNA: | CCO-CYTOSOL | - | - | -
_3.1.27.7-RXN_REVERSE: 3.1.27.7-RXN_REVERSE | a 3+ phosphooligonucleotide: + a 5+-hydroxyoligonucleotide: -> a tRNA precursor: | CCO-CYTOSOL | - | - | -
_3.1.22.1-RXN_REVERSE: 3.1.22.1-RXN_REVERSE | a 3+ phosphooligonucleotide: + a 5+-hydroxyoligonucleotide: -> a double stranded DNA: | CCO-CYTOSOL | - | - | -
RIBULP3EPIM-RXN_REVERSE | D-xylulose-5-phosphate: C5H9O8P -> D-ribulose-5-phosphate: C5H9O8P | CCO-CYTOSOL | - | - | -
RIB5PISOM-RXN_REVERSE | D-ribulose-5-phosphate: C5H9O8P -> D-ribose-5-phosphate: C5H9O8P | CCO-CYTOSOL | - | - | -
RXN-2785_REVERSE | D-ribulose-5-phosphate: C5H9O8P -> D-glyceraldehyde-3-phosphate: C3H5O6P | CCO-CYTOSOL | - | - | -
DARAB5PISOM-RXN_REVERSE | D-ribulose-5-phosphate: C5H9O8P -> D-arabinose 5-phosphate: C5H9O8P | CCO-CYTOSOL | - | - | -
RIBULPEPIM-RXN_REVERSE | D-xylulose-5-phosphate: C5H9O8P -> L-ribulose-5-phosphate: C5H9O8P | CCO-CYTOSOL | - | - | -
PGLUCISOM-RXN_REVERSE | D-fructose-6-phosphate: C6H11O9P -> beta-D-glucose-6-phosphate: C6H11O9P | CCO-CYTOSOL | - | - | -
MANNPISOM-RXN_REVERSE | D-fructose-6-phosphate: C6H11O9P -> D-mannose 6-phosphate: C6H11O9P | CCO-CYTOSOL | - | - | -
PHOSMANMUT-RXN_REVERSE | D-mannose 6-phosphate: C6H11O9P -> alpha-D-mannose 1-phosphate: C6H11O9P | CCO-CYTOSOL | - | - | -
RXN-6182_REVERSE | D-fructose-6-phosphate: C6H11O9P -> alpha-D-glucose 6-phosphate: C6H11O9P | CCO-CYTOSOL | - | - | -
RXN-10956_REVERSE | D-myo-inositol (1,3,4,5)-tetrakisphosphate: C6H8O18P4 -> D-myo-inositol (1,3,4,6)-tetrakisphosphate: C6H8O18P4 | CCO-CYTOSOL | - | - | -
RXN-11731: (S)-HbHNL | an aliphatic (S)-hydroxynitrile: <-> hydrogen cyanide: CHN + an aliphatic aldehyde or ketone: | CCO-CYTOSOL | - | - | -
RXN-11731_REVERSE | hydrogen cyanide: CHN + an aliphatic aldehyde or ketone: -> an aliphatic (S)-hydroxynitrile: | CCO-CYTOSOL | - | - | -
LONG-CHAIN-ACYL-COA-DEHYDROGENASE-RXN_REVERSE | a reduced electron-transfer flavoprotein: + a 2,3-dehydroacyl-CoA: -> an oxidized electron-transfer flavoprotein: + an acyl-CoA: | CCO-CYTOSOL | - | - | -
RXN-11734_REVERSE | a reduced electron-transfer flavoprotein: + a 2,3-dehydroacyl-CoA: -> an oxidized electron-transfer flavoprotein: + a 2,3,4-saturated fatty acyl CoA: | CCO-CYTOSOL | - | - | -
_3-OXOACYL-ACP-SYNTH-BASE-RXN: 3-OXOACYL-ACP-SYNTH-BASE-RXN | an acetyl-[acp]: + a malonyl-[acp]: -> a holo-[acp]: + an acetoacetyl-[acp]: + CO2: CO2 | CCO-CYTOSOL | - | - | -
_1.2.1.2-RXN_REVERSE: 1.2.1.2-RXN_REVERSE | NADH: C21H27N7O14P2 + CO2: CO2 -> formate: CHO2 + NAD+: C21H26N7O14P2 | CCO-CYTOSOL | - | - | -
_3-OXOACYL-ACP-SYNTH-RXN: 3-OXOACYL-ACP-SYNTH-RXN | a 2,3,4-saturated fatty acyl-[acp]: + a malonyl-[acp]: -> a 3-oxoacyl-[acp]: + CO2: CO2 + a holo-[acp]: | CCO-CYTOSOL | - | - | -
_5.3.1.23-RXN: 5.3.1.23-RXN | S-methyl-5-thio-alpha-D-ribose 1-phosphate: C6H11O7PS -> 5-methylthioribulose-1-phosphate: C6H11O7PS | CCO-CYTOSOL | - | - | -
RXN-11454_REVERSE | acetaldehyde: C2H4O + 4-(hydroxylamino)-N,N+-dimethylaniline: C8H12N2O -> 4-nitroso-N,N-dimethylaniline: C8H10N2O + ethanol: C2H6O | CCO-CYTOSOL | - | - | -
FUCOSTEROL-EPOXIDE-LYASE-RXN_REVERSE | acetaldehyde: C2H4O + desmosterol: C27H44O -> (24R,24+R)-fucosterol epoxide: C29H48O2 | CCO-CYTOSOL | - | - | -
_2.2.1.4-RXN_REVERSE: 2.2.1.4-RXN_REVERSE | acetaldehyde: C2H4O + 1-deoxy-D-altro-heptulose-7-phosphate: C7H13O9P -> D-ribose-5-phosphate: C5H9O8P + acetoin: C4H8O2 | CCO-CYTOSOL | - | - | -
RXN-12491_REVERSE | acetaldehyde: C2H4O + a reduced cytochrome c: -> an oxidized cytochrome c: + ethanol: C2H6O | CCO-CYTOSOL | - | - | -
RXN-8125_REVERSE | a [methyl-Co(III) methylated-thiol-specific corrinoid protein]: + methanethiol: CH4S -> dimethyl sulfide: C2H6S + a [Co(I) methylated--thiol-specific corrinoid protein]: | CCO-CYTOSOL | - | - | -
_2.4.1.109-RXN_REVERSE: 2.4.1.109-RXN_REVERSE | an O-D-mannosyl-protein: + a dolichyl phosphate: C80H131O4P -> a dolichyl beta-D-mannosyl phosphate: C86H142O9P + a protein: | CCO-CYTOSOL | - | - | -
_3.1.25.1-RXN: 3.1.25.1-RXN | a DNA with cyclobutane pyrimidine dimer: <-> a 5+-phospho terminated DNA: | CCO-CYTOSOL | - | - | -
_3.1.25.1-RXN_REVERSE: 3.1.25.1-RXN_REVERSE | a 5+-phospho terminated DNA: -> a DNA with cyclobutane pyrimidine dimer: | CCO-CYTOSOL | - | - | -
_3.1.21.4-RXN_REVERSE: 3.1.21.4-RXN_REVERSE | a double stranded DNA with 5+-terminal phosphate: -> DNAn: | CCO-CYTOSOL | - | - | -
_2.4.1.48-RXN_REVERSE: 2.4.1.48-RXN_REVERSE | 2-(alpha-D-mannosyl)-heteroglycan: + GDP: C10H12N5O11P2 -> GDP-alpha-D-mannose: C16H23N5O16P2 + heteroglycan: | CCO-CYTOSOL | - | - | -
_2.4.1.221-RXN_REVERSE: 2.4.1.221-RXN_REVERSE | L-fucose-protein-serine: + GDP: C10H12N5O11P2 -> a [protein]-serine: + GDP-beta-L-fucose: C16H23N5O15P2 | CCO-CYTOSOL | - | - | -
_2.4.1.32-RXN_REVERSE: 2.4.1.32-RXN_REVERSE | a glucomannan: + GDP: C10H12N5O11P2 -> a glucomannan: + GDP-alpha-D-mannose: C16H23N5O16P2 | CCO-CYTOSOL | - | - | -
RXN-8282_REVERSE | D-ononitol: C7H14O6 + stachyose: C24H42O21 -> D-galactosylononitol: C13H24O11 + raffinose: C18H32O16 | CCO-CYTOSOL | - | - | -
GALPMUT-RXN_REVERSE | UDP-D-galacto-1,4-furanose: C15H22N2O17P2 -> UDP-D-galactose: C15H22N2O17P2 | CCO-CYTOSOL | - | - | -
ADENOSYLMETHIONINE-CYCLOTRANSFERASE-RXN_REVERSE | homoserine lactone: C4H8NO2 + S-methyl-5+-thioadenosine: C11H15N5O3S -> S-adenosyl-L-methionine: C15H23N6O5S | CCO-CYTOSOL | - | - | -
RXN-11283_REVERSE | 6-phospho-D-glucono-1,5-lactone: C6H9O9P + a reduced cofactor F420: -> beta-D-glucose-6-phosphate: C6H11O9P + an oxidized factor F420: | CCO-CYTOSOL | - | - | -
_3.2.1.101-RXN_REVERSE: 3.2.1.101-RXN_REVERSE | alpha-D-mannose: C6H12O6 + alpha1,6-D mannobiose: -> a 1,6-alpha-D-mannosyloligosaccharide: | CCO-CYTOSOL | - | - | -
R247-RXN_REVERSE | a reduced cytochrome c: + nitrate: NO3 -> H2O: H2O + nitrite: NO2 + an oxidized cytochrome c: | CCO-CYTOSOL | - | - | -
CROBETRED-RXN_REVERSE | crotono-betaine: C7H13NO2 + a reduced electron acceptor: -> an oxidized electron acceptor: + gamma-butyrobetaine: C7H15NO2 | CCO-CYTOSOL | - | - | -
_1.3.99.5-RXN_REVERSE: 1.3.99.5-RXN_REVERSE | a reduced electron acceptor: + a 3-oxo-delta4-steroid: -> an oxidized electron acceptor: + a 3-oxo-5-alpha-steroid: | CCO-CYTOSOL | - | - | -
RXN-9347_REVERSE | ubiquinone-9: C54H82O4 + a reduced electron acceptor: -> an oxidized electron acceptor: + ubiquinol-9: C54H84O4 | CCO-CYTOSOL | - | - | -
RXN-11334_REVERSE | D-glucono-1,5-lactone: C6H10O6 + a reduced electron acceptor: -> an oxidized electron acceptor: + D-glucose: C6H12O6 | CCO-CYTOSOL | - | - | -
RXN0-4141_REVERSE | a reduced electron acceptor: -> an oxidized electron acceptor: + H2: H2 | CCO-CYTOSOL | - | - | -
RXN-11158_REVERSE | menaquinone-9: C56H80O2 + a reduced electron acceptor: -> an oxidized electron acceptor: + menaquinol-9: C56H82O2 | CCO-CYTOSOL | - | - | -
RXN-12410_REVERSE | all-trans-zeta-carotene: C40H60 + 2 a reduced electron acceptor: -> 2 an oxidized electron acceptor: + 15-cis-phytoene: C40H64 | CCO-CYTOSOL | - | - | -
FRUCTOSE-5-DEHYDROGENASE-RXN_REVERSE | 5-dehydro-D-fructose: C6H10O6 + a reduced electron acceptor: -> an oxidized electron acceptor: + D-fructose: C6H12O6 | CCO-CYTOSOL | - | - | -
_1.3.99.16-RXN_REVERSE: 1.3.99.16-RXN_REVERSE | isoquinolin-2(1H)-one: C9H7NO + a reduced electron acceptor: -> isoquinoline: C9H7N + H2O: H2O + an oxidized electron acceptor: | CCO-CYTOSOL | - | - | -
RXN66-354_REVERSE | progesterone: C21H30O2 -> pregn-5-ene-3,20-dione: C21H30O2 | CCO-CYTOSOL | - | - | -
GLUTAREDOXIN-RXN | an oxidized glutaredoxin: + 2 e-: <-> a reduced glutaredoxin: | CCO-CYTOSOL | - | - | -
GLUTAREDOXIN-RXN_REVERSE | a reduced glutaredoxin: -> 2 e-: + an oxidized glutaredoxin: | CCO-CYTOSOL | - | - | -
RXN-11044 | selenocysteine: C3H6NO2Se <-> selenomethionine: C5H11NO2Se | CCO-CYTOSOL | - | - | -
RXN-11043 | selenomethionine: C5H11NO2Se <-> dimethyl selenide: C2H6Se | CCO-CYTOSOL | - | - | -
RXN-11043_REVERSE | dimethyl selenide: C2H6Se -> selenomethionine: C5H11NO2Se | CCO-CYTOSOL | - | - | -
RXN-11044_REVERSE | selenomethionine: C5H11NO2Se -> selenocysteine: C3H6NO2Se | CCO-CYTOSOL | - | - | -
RXN-8096_REVERSE | a [Co(I) methanol-specific corrinoid protein]: + methyl-CoM: C3H7O3S2 -> a [methyl-Co(III) methanol-specific corrinoid protein]: + coenzyme M: C2H5O3S2 | CCO-CYTOSOL | - | - | -
_16-HYDROXYSTEROID-EPIMERASE-RXN: 16-HYDROXYSTEROID-EPIMERASE-RXN | 16-alpha-hydroxysteroid: C19H32O2 <-> 16-beta-hydroxysteroid: C19H32O2 | CCO-CYTOSOL | - | - | -
_16-HYDROXYSTEROID-EPIMERASE-RXN_REVERSE: 16-HYDROXYSTEROID-EPIMERASE-RXN_REVERSE | 16-beta-hydroxysteroid: C19H32O2 -> 16-alpha-hydroxysteroid: C19H32O2 | CCO-CYTOSOL | - | - | -
RXN-7892_REVERSE | 4,9-dimethyldodeca-2,4,6,8,10-pentaene-1,12-dial: C14H16O2 + 5,6-epoxy-3-hydroxy-9-apo-beta-caroten-9-one: C13H20O3 -> 5,6-epoxy-3-hydroxy-12+-apo-beta-caroten-12+-al: C27H36O3 + oxygen: O2 | CCO-CYTOSOL | - | - | -
RXN-7893_REVERSE | grasshopper ketone: C13H20O3 + 5,6-epoxy-3-hydroxy-12+-apo-beta-caroten-12+-al: C27H36O3 -> oxygen: O2 + 9+-cis-neoxanthin: C40H56O4 | CCO-CYTOSOL | - | - | -
RXN-7895_REVERSE | grasshopper ketone: C13H20O3 + 4,9-dimethyldodeca-2,4,6,8,10-pentaene-1,12-dial: C14H16O2 -> 3,5-dihydroxy-6,7-didehydro-12+-apo-beta-caroten-12+-al: C27H36O3 + oxygen: O2 | CCO-CYTOSOL | - | - | -
_1.13.11.49-RXN: 1.13.11.49-RXN | chlorite: O2Cl -> oxygen: O2 + chloride: Cl | CCO-CYTOSOL | - | - | -
_3.2.1.71-RXN: 3.2.1.71-RXN | a 1,2-beta-D-glucan: <-> an oligosaccharide: | CCO-CYTOSOL | - | - | -
RXN-12899: blood-group-substance 1,4-beta-D-galactanohydrolase | blood group substance B: <-> an oligosaccharide: | CCO-CYTOSOL | - | - | -
_3.2.1.102-RXN: 3.2.1.102-RXN | blood group substance A: <-> an oligosaccharide: | CCO-CYTOSOL | - | - | -
_3.2.1.103-RXN_REVERSE: 3.2.1.103-RXN_REVERSE | an oligosaccharide: -> keratan sulfate: | CCO-CYTOSOL | - | - | -
RXN-12899_REVERSE | an oligosaccharide: -> blood group substance B: | CCO-CYTOSOL | - | - | -
_3.2.1.102-RXN_REVERSE: 3.2.1.102-RXN_REVERSE | an oligosaccharide: -> blood group substance A: | CCO-CYTOSOL | - | - | -
_3.2.1.71-RXN_REVERSE: 3.2.1.71-RXN_REVERSE | an oligosaccharide: -> a 1,2-beta-D-glucan: | CCO-CYTOSOL | - | - | -
_3.2.1.142-RXN_REVERSE: 3.2.1.142-RXN_REVERSE | an oligosaccharide: -> a polysaccharide: | CCO-CYTOSOL | - | - | -
REDUCEDFE-S-RXN_REVERSE | a reduced FeS-protein: -> 2 e-: + a FeS-protein: | CCO-CYTOSOL | - | - | -
UBIQUINOL-OX-RXN | a ubiquinol-8 oxidoreductase: + a cytochrome b: -> a ubiquinone-8 oxidoreductase: + a reduced cytochrome b: | CCO-CYTOSOL | - | - | -
RXN-11886_REVERSE | a methylated methyl acceptor: + 5alpha-cholesta-7,24-dien-3beta-ol: C27H44O -> a demethylated methyl acceptor: + 4alpha-methyl-5alpha-cholesta-7,24-dien-3beta-ol: C28H46O + H+: H | CCO-CYTOSOL | - | - | -
RXN-11884_REVERSE | 4alpha-methyl-5alpha-cholesta-7,24-dien-3beta-ol: C28H46O -> 4alpha-methyl-zymosterol: C28H46O | CCO-CYTOSOL | - | - | -
RXN-12501: Pus10 | a tRNA uridine54: <-> a tRNA pseudouridine54: | CCO-CYTOSOL | - | - | -
RXN-12501_REVERSE | a tRNA pseudouridine54: -> a tRNA uridine54: | CCO-CYTOSOL | - | - | -
RXN-7974_REVERSE | (3S,5R,6S)-5,6-epoxy-3-hydroxy-5,6-dihydro-12+-apo-beta-caroten-12+-al: C25H34O3 + xanthoxin: C15H22O3 -> 9-cis-violaxanthin: C40H56O4 + oxygen: O2 | CCO-CYTOSOL | - | - | -
RXN-9690 | angelicin: C11H6O3 <-> sphondin: C12H8O4 | CCO-CYTOSOL | - | - | -
RXN-9692 | sphondin: C12H8O4 <-> pimpinellin: C13H10O5 | CCO-CYTOSOL | - | - | -
RXN-9691 | angelicin: C11H6O3 <-> pimpinellin: C13H10O5 | CCO-CYTOSOL | - | - | -
RXN-9692_REVERSE | pimpinellin: C13H10O5 -> sphondin: C12H8O4 | CCO-CYTOSOL | - | - | -
RXN-9690_REVERSE | sphondin: C12H8O4 -> angelicin: C11H6O3 | CCO-CYTOSOL | - | - | -
RXN-9691_REVERSE | pimpinellin: C13H10O5 -> angelicin: C11H6O3 | CCO-CYTOSOL | - | - | -
_1.1.4.2-RXN_REVERSE: 1.1.4.2-RXN_REVERSE | dithiothreitol: C4H10O2S2 + vitamin K 2,3-epoxide: C31H46O3 -> 3-hydroxy-2-methyl-3-phytyl-2,3-dihydronaphthoquinone: C31H48O3 + H2O: H2O + oxidized dithiothreitol: C4H8O2S2 | CCO-CYTOSOL | - | - | -
PROPIOIN-SYNTHASE-RXN: 4-Hydroxy-3-hexanone propanal-lyase | 2 propanal: C3H6O <-> 4-hydroxyhexan-3-one: C6H12O2 | CCO-CYTOSOL | - | - | -
PROPIOIN-SYNTHASE-RXN_REVERSE | 4-hydroxyhexan-3-one: C6H12O2 -> 2 propanal: C3H6O | CCO-CYTOSOL | - | - | -
RXN-11990: NDP-alpha-D-glucose 4,6-dehydratase | an NDP-alpha-D-glucose: -> an NDP-4-dehydro-6-deoxy-alpha-D-glucose: + H2O: H2O | CCO-CYTOSOL | - | - | -
_2.7.7.61-RXN: 2.7.7.61-RXN | 2+-(5-triphosphoribosyl)-3+-dephospho-CoA: C26H41N7O26P5S + a citrate lyase apo-[acyl-carrier protein]: -> a citrate lyase holo-[acyl-carrier protein]: + diphosphate: HO7P2 | CCO-CYTOSOL | - | - | -
RXN-8397 | trichloromethanethiol: CHSCl3 -> H+: H + thiophosgene: CSCl2 + chloride: Cl | CCO-CYTOSOL | - | - | -
BLASTICIDIN-S-DEAMINASE-RXN_REVERSE | ammonium: H4N + deaminohydroxyblasticidin S: C17H26N7O6 -> H2O: H2O + H+: H + blasticidin-S: C17H27N8O5 | CCO-CYTOSOL | - | - | -
RXN0-5219_REVERSE | ammonium: H4N -> H+: H + ammonia: H3N | CCO-CYTOSOL | - | - | -
DARABISOM-RXN_REVERSE | D-ribulose: C5H10O5 -> D-arabinose: C5H10O5 | CCO-CYTOSOL | - | - | -
RIBOSE-ISOMERASE-RXN_REVERSE | D-ribulose: C5H10O5 -> D-ribose: C5H10O5 | CCO-CYTOSOL | - | - | -
ALKYLGLYCERONE-PHOSPHATE-SYNTHASE-RXN_REVERSE | a long chain carboxylate: + 1-alkyl-glycerone 3-phosphate: -> a long-chain alcohol: + a 1-acyl-glycerone 3-phosphate: | CCO-CYTOSOL | - | - | -
RXN-11461_REVERSE | 5-dehydro-4-deoxy-D-glucuronate: C6H7O6 + 4-(4-deoxy-alpha-D-galact-4-enuronosyl)-D-galacturonate: C12H14O12 -> delta4,5-unsaturated trigalacturonate: C18H21O18 | CCO-CYTOSOL | - | - | -
OLIGOGALACTURONIDE-LYASE-RXN_REVERSE | 2 5-dehydro-4-deoxy-D-glucuronate: C6H7O6 -> 4-(4-deoxy-alpha-D-galact-4-enuronosyl)-D-galacturonate: C12H14O12 | CCO-CYTOSOL | - | - | -
RXN-12302_REVERSE | maltotriose: C18H32O16 -> H2O: H2O + pullulan: | CCO-CYTOSOL | - | - | -
_3.2.1.116-RXN_REVERSE: 3.2.1.116-RXN_REVERSE | maltotriose: C18H32O16 -> starch: | CCO-CYTOSOL | - | - | -
RXN-8130_REVERSE | 3-mercaptopropionate: C3H5O2S + a [methyl-Co(III) methylated-thiol-specific corrinoid protein]: -> a [Co(I) methylated--thiol-specific corrinoid protein]: + 3-S-methylmercaptopropionate: C4H7O2S | CCO-CYTOSOL | - | - | -
_1.8.98.1-RXN_REVERSE: 1.8.98.1-RXN_REVERSE | CoB-CoM heterodisulfide: C13H22NO10PS3 + dihydromethanophenazine: C37H52N2O -> methanophenazine: C37H50N2O + coenzyme B: C11H19NO7PS + coenzyme M: C2H5O3S2 | CCO-CYTOSOL | - | - | -
RXN-10088_REVERSE | 5-chloro-3-methyl-cis-dienelactone: C7H6O4Cl -> chloride: Cl + H+: H + 3-methyl-cis-dienelactone: C7H5O4 | CCO-CYTOSOL | - | - | -
DTDPDEHYDRHAMEPIM-RXN_REVERSE | dTDP-4-dehydro-6-deoxy-beta-L-mannose: C16H22N2O15P2 -> dTDP-4-dehydro-6-deoxy-alpha-D-glucose: C16H22N2O15P2 | CCO-CYTOSOL | - | - | -
NANE-RXN_REVERSE | N-acetyl-D-glucosamine-6-phosphate: C8H14NO9P -> N-acetyl-D-mannosamine-6-phosphate: C8H14NO9P | CCO-CYTOSOL | - | - | -
PHOSACETYLGLUCOSAMINEMUT-RXN_REVERSE | N-acetyl-D-glucosamine-6-phosphate: C8H14NO9P -> N-acetyl-alpha-D-glucosamine 1-phosphate: C8H14NO9P | CCO-CYTOSOL | - | - | -
RXN0-6944_REVERSE | 3 N-(2,3-dihydroxybenzoyl)-L-serine: C10H10NO6 -> 2 H2O: H2O + (2,3-dihydroxybenzoylserine)3: | CCO-CYTOSOL | - | - | -
RXN-11402_REVERSE | all-trans-lycopene: C40H56 -> 7+,9+-cis-lycopene: C40H56 | CCO-CYTOSOL | - | - | -
RXN-9861 | (+)-2-chloromuconolactone: C6H4O4Cl -> H+: H + 2-chloro-cis,cis-muconate: C6H3O4Cl | CCO-CYTOSOL | - | - | -
RXN0-5435 | pre-crRNA: -> crRNA: | CCO-CYTOSOL | - | - | -
RXN1A0-6321 | 2 dihydrokalafungin: C16H13O6 -> actinorhodin intermediate: C32H26O12 | CCO-CYTOSOL | - | - | -
_5-CARBOXYMETHYL-HYDROXYMUCONATE-AUTO-RXN: 5-CARBOXYMETHYL-HYDROXYMUCONATE-AUTO-RXN | 5-carboxymethyl-2-hydroxymuconate: C8H5O7 -> 5-carboxy-2-oxohept-3-enedioate: C8H5O7 | CCO-CYTOSOL | - | - | -
RXN3DJ-11100 | a dihydroceramide: -> a ceramide: + 2 H+: H | CCO-CYTOSOL | - | - | -
RXN66-148 | 4-(methylamino)-1-(3-pyridyl)-1-butanone: C10H15N2O -> 4-oxo-4-(3-pyridyl)-butanoate: C9H8NO3 | CCO-CYTOSOL | - | - | -
RXNQT-4354 | indole-3-carbinol: C9H9NO -> methyl indole-3-carboxylate: C10H9NO2 | CCO-CYTOSOL | - | - | -
RXN-10009: (7,8-dihydropterin-6-yl)methyl diphosphate:4-(beta-D-ribofuranosyl)aniline 5'-phosphate 6-hydroxymethyl-7,8-dihydropterintransferase | 4-(beta-D-ribofuranosyl)aminobenzene-5+-phosphate: C11H14NO7P + 6-hydroxymethyl-dihydropterin diphosphate: C7H8N5O8P2 -> 2 H+: H + 7,8-H2pterin-6-yl-methyl-4-(beta-D-ribofuranosyl)aminobenzene 5+-phosphate: C18H19N6O8P + diphosphate: HO7P2 | CCO-CYTOSOL | - | - | -
RXN-10454 | (-)-jasmonoyl-L-isoleucine: C18H28NO4 -> (+)-7-iso-jasmonoyl-L-isoleucine: C18H28NO4 | CCO-CYTOSOL | - | - | -
RXN-10864 | strictosamide: C26H30N2O8 -> camptothecin: C20H16N2O4 | CCO-CYTOSOL | - | - | -
RXN-10923 | 2 2-imino-3-(indol-3-yl)propanoate: C11H9N2O2 -> 2 H+: H + chromopyrrolate: C22H13N3O4 + ammonia: H3N | CCO-CYTOSOL | - | - | -
RXN-11116 | salicylate-adenylate: C17H17N5O9P + a PchE NRPS protein loaded with L-cysteine: -> a PchE NRPS protein loaded with salycilate and L-cysteine: + AMP: C10H12N5O7P | CCO-CYTOSOL | - | - | -
RXN-11172 | 3-oxomelilotoyl-CoA: C30H38N7O19P3S -> cis-enol-3-oxomelilotoyl-CoA: C30H40N7O19P3S | CCO-CYTOSOL | - | - | -
RXN-11173 | cis-enol-3-oxomelilotoyl-CoA: C30H40N7O19P3S -> 4-hydroxycoumarin: C9H6O3 + coenzyme A: C21H32N7O16P3S + 2 H+: H | CCO-CYTOSOL | - | - | -
RXN-11656 | 2 monomeric urushiol: C21H30O2 -> dimeric urushiol: C42H58O4 + 2 H+: H | CCO-CYTOSOL | - | - | -
RXN-11837: 23S rRNA pseudouridine1911/1915/1917 synthase | a 23S rRNA uridine1911/1915/1917: -> a 23S rRNA pseudouridine1911/1915/1917: | CCO-CYTOSOL | - | - | -
RXN-11838: 23S rRNA pseudouridine955/2504/2580 synthase | a 23S rRNA uridine955/2504/2580: -> a 23S rRNA pseudouridine955/2504/2580: | CCO-CYTOSOL | - | - | -
RXN-12591 | (+)-secoisolariciresinol: C20H26O6 -> justicidin B: C21H16O6 | CCO-CYTOSOL | - | - | -
RXN-12856 | 2,3-seco-dopa: C9H10NO6 -> H+: H + muscaflavin: C9H7NO5 + H2O: H2O | CCO-CYTOSOL | - | - | -
RXN-12857 | 2,3-seco-dopa: C9H10NO6 -> stizolobinate: C9H8NO6 + 2 H+: H | CCO-CYTOSOL | - | - | -
RXN-12950 | 2-hydroxy-4(1H)-quinolone: C9H7NO2 -> 4-hydroxy-2(1H)-quinolone: C9H7NO2 | CCO-CYTOSOL | - | - | -
RXN-5102 | (-)-alpha-terpineol: C10H18O -> 1,8-cineole: C10H18O | CCO-CYTOSOL | - | - | -
RXN-8682 | (+)-pinoresinol: C20H22O6 -> (-)-pinoresinol: C20H22O6 | CCO-CYTOSOL | - | - | -
RXN-8886 | dammarenediol II: C30H52O2 -> ginsenoside Rd: C48H82O18 | CCO-CYTOSOL | - | - | -
RXN1G-576: alpha-meroacyl transferase | an alpha-meroacyl-[pks13-n-ppb]: -> an alpha-meroacyl-[pks13-ks]: | CCO-CYTOSOL | - | - | -
RXN1G-886: 3-oxo-C78-alpha-mycolate synthase | an alpha-meroacyl-[pks13-ks]: + a 2-carboxyl-cerotoyl-[pks13-c-ppb]: -> a 3-oxo-C78-alpha-mycolate-[pks13-c-ppb]: + CO2: CO2 | CCO-CYTOSOL | - | - | -
RXN1G-697: cis-methoxy-meroacyl transferase | a cis-methoxy-meroacyl-[pks13-n-ppb]: -> a cis-methoxy-meroacyl-[pks13-ks]: | CCO-CYTOSOL | - | - | -
RXN1G-887: 3-oxo-C85-cis-methoxy-mycolate-synthase | a cis-methoxy-meroacyl-[pks13-ks]: + a 2-carboxyl-cerotoyl-[pks13-c-ppb]: -> a 3-oxo-C85-cis-methoxy-mycolate-[pks13-c-ppb]: + CO2: CO2 | CCO-CYTOSOL | - | - | -
RXN1G-865: trans-methoxy-meroacyl transferase | a trans-methoxy-meroacyl-[pks13-n-ppb]: -> a trans-methoxy-meroacyl-[pks13-ks]: | CCO-CYTOSOL | - | - | -
RXN1G-888: 3-oxo-C86-trans-methoxy-mycolate-synthase | a trans-methoxy-meroacyl-[pks13-ks]: + a 2-carboxyl-cerotoyl-[pks13-c-ppb]: -> a 3-oxo-C86-trans-methoxy-mycolate-[pks13-c-ppb]: + CO2: CO2 | CCO-CYTOSOL | - | - | -
RXN1G-866: cis-keto-meroacyl-transferase | a cis-keto-meroacyl-[pks13-n-ppb]: -> a cis-keto-meroacyl-[pks13-ks]: | CCO-CYTOSOL | - | - | -
RXN1G-890: 3-oxo-C86-cis-keto-mycolate synthase | a cis-keto-meroacyl-[pks13-ks]: + a 2-carboxyl-cerotoyl-[pks13-c-ppb]: -> a 3-oxo-C86-cis-keto-mycolate-[pks13-c-ppb]: + CO2: CO2 | CCO-CYTOSOL | - | - | -
RXN1G-867: trans-keto-meroacyl transferase | a trans-keto-meroacyl-[pks13-n-ppb]: -> a trans-keto-meroacyl-[pks13-ks]: | CCO-CYTOSOL | - | - | -
RXN1G-891: 3-oxo-C87-trans-mycolate synthase | a trans-keto-meroacyl-[pks13-ks]: + a 2-carboxyl-cerotoyl-[pks13-c-ppb]: -> a 3-oxo-C87-trans-keto-mycolate-[pks13-c-ppb]: + CO2: CO2 | CCO-CYTOSOL | - | - | -
_2.3.1.49-RXN: 2.3.1.49-RXN | a [citrate-lyase] (thiol form): + S-acetyl phosphopantetheine: C13H23N2O8PS -> a [citrate-lyase] (acetyl form): + 4+-phosphopantetheine: C11H21N2O7PS | CCO-CYTOSOL | - | - | -
_2.3.1.90-RXN: 2.3.1.90-RXN | 2 1-O-galloyl-beta-D-glucose: C13H16O10 -> 1-O,6-O-digalloyl-beta-D-glucose: C20H20O14 + beta-D-glucose: C6H12O6 | CCO-CYTOSOL | - | - | -
_2.3.1.103-RXN: 2.3.1.103-RXN | 2 1-O-sinapoyl-beta-D-glucose: C17H22O10 -> 1,2-di-O-sinapoyl-beta-D-glucose: C28H32O14 + beta-D-glucose: C6H12O6 | CCO-CYTOSOL | - | - | -
_2.3.1.143-RXN: 2.3.1.143-RXN | 1,2,3,6-tetrakis-O-galloyl-beta-D-glucose: C34H28O22 + 1-O-galloyl-beta-D-glucose: C13H16O10 -> 1,2,3,4,6-pentagalloylglucose: C41H32O26 + beta-D-glucose: C6H12O6 | CCO-CYTOSOL | - | - | -
RXN1A0-6302 | a 3,5,7,9,11,13,15-hepta-oxo-hexadecanoyl-[PKS-acp]: -> a (1+-hydroxy-3+,5+-dioxo-2+-(3++-oxobutanoyl)cyclohexyl)-3,5-dioxohexanethioate-[PKS-acp]: | CCO-CYTOSOL | - | - | -
RXN0-5405: PG-II | 2 N-acetylmuramoyl-L-alanyl-D-glutamyl-meso-2,6-diaminopimelyl-D-alanyl-D-alanine-diphosphoundecaprenyl-N-acetylglucosamine: C95H152N8O28P2 -> H+: H + a peptidoglycan dimer (meso-diaminopimelate containing): C135H214N16O49P2 + di-trans,octa-cis-undecaprenyl diphosphate: C55H89O7P2 | CCO-CYTOSOL | - | - | -
_2.4.2.27-RXN: 2.4.2.27-RXN | streptidine 6-phosphate: C8H19N6O7P + dTDP-L-dihydrostreptose: C16H24N2O15P2 -> H+: H + O-1,4-alpha-L-dihydrostreptosyl-streptidine 6-phosphate: C14H29N6O11P + dTDP: C10H13N2O11P2 | CCO-CYTOSOL | - | - | -
RXN-9034: (1R,6R)-1,2,5,5a,6,7-hexahydrophenazine-1,6-dicarboxylate synthase | 2 (1R,6S)-6-amino-5-oxocyclohex-2-ene-1-carboxylate: C7H9NO3 -> (1R,6R)-1,2,5,5a,6,7-hexahydrophenazine-1,6-dicarboxylate: C14H12N2O4 + 2 H2O: H2O + 2 H+: H | CCO-CYTOSOL | - | - | -
_2.5.1.5-RXN: 2.5.1.5-RXN | a porphyran: -> a methylated agarose: + sulfate: O4S + H+: H | CCO-CYTOSOL | - | - | -
THIOSULFATE-SULFURTRANSFERASE-RXN[CCO-PERI-BAC]-S2O3/HCN//SO3/HSCN/PROTON.40. | thiosulfate: HO3S2 + hydrogen cyanide: CHN -> sulfite: O3S + thiocyanate: CNS + 2 H+: H | CCO-PERI-BAC | - | - | -
RXN0-6258[CCO-PERI-BAC]-PROTOHEME/PROTON//PROTOPORPHYRIN_IX/FE+2.55. | protoheme IX: C34H30N4O4Fe + 2 H+: H <-> protoporphyrin IX: C34H32N4O4 + Fe2+: Fe | CCO-PERI-BAC | - | - | -
RXN0-1483[CCO-PERI-BAC]-FE+2/OXYGEN-MOLECULE/PROTON//FE+3/WATER.54. | 4 Fe2+: Fe + oxygen: O2 + 4 H+: H -> 4 Fe3+: Fe + 2 H2O: H2O | CCO-PERI-BAC | - | - | -
RXN0-6371 | an aldose: + an oxidized electron acceptor: + H2O: H2O <-> an aldonate: + a reduced electron acceptor: | CCO-PERI-BAC | - | - | -
RXN0-6371_REVERSE | a reduced electron acceptor: + an aldonate: -> an oxidized electron acceptor: + H2O: H2O + an aldose: | CCO-PERI-BAC | - | - | -
_1.2.99.7-RXN: 1.2.99.7-RXN | an aldehyde: + H2O: H2O + an oxidized electron acceptor: <-> a carboxylate: + a reduced electron acceptor: + H+: H | CCO-PERI-BAC | - | - | -
LYSOPHOSPHOLIPASE-RXN: 2-lysophosphatidylcholine acylhydrolase | a 1-lysophosphatidylcholine: + H2O: H2O <-> a carboxylate: + L-1-glycero-3-phosphocholine: C8H20NO6P + H+: H | CCO-PERI-BAC | - | - | -
_1.2.99.7-RXN_REVERSE: 1.2.99.7-RXN_REVERSE | a carboxylate: + a reduced electron acceptor: + H+: H -> an oxidized electron acceptor: + an aldehyde: + H2O: H2O | CCO-PERI-BAC | - | - | -
PEROXID-RXN: Japanese radish peroxidase | a phenolic donor: + hydrogen peroxide: H2O2 <-> 2 a phenoxyl radical of a phenolic donor: + 2 H2O: H2O | CCO-PERI-BAC | - | - | -
PEROXID-RXN_REVERSE | 2 H2O: H2O + 2 a phenoxyl radical of a phenolic donor: -> hydrogen peroxide: H2O2 + a phenolic donor: | CCO-PERI-BAC | - | - | -
CATAL-RXN[CCO-PERI-BAC]-HYDROGEN-PEROXIDE//WATER/OXYGEN-MOLECULE.55. | 2 hydrogen peroxide: H2O2 -> 2 H2O: H2O + oxygen: O2 | CCO-PERI-BAC | - | - | -
RXN0-2943 | 2,3-dihydroxybenzoate: C7H5O4 + oxygen: O2 -> 2 H+: H + 2-carboxymuconate: C7H3O6 | CCO-PERI-BAC | - | - | -
SUPEROX-DISMUT-RXN[CCO-PERI-BAC]-SUPER-OXIDE/PROTON//HYDROGEN-PEROXIDE/OXYGEN-MOLECULE.68. | 2 superoxide: O2 + 2 H+: H -> hydrogen peroxide: H2O2 + oxygen: O2 | CCO-PERI-BAC | - | - | -
RXN0-2945: Cuprous Oxidase (Cu+1) | 4 Cu+: Cu + 4 H+: H + oxygen: O2 -> 4 Cu2+: Cu + 2 H2O: H2O | CCO-PERI-BAC | - | - | -
AMINEOXID-RXN[CCO-PERI-BAC]-Aliphatic-Amines/WATER/OXYGEN-MOLECULE//Aldehydes/AMMONIA/HYDROGEN-PEROXIDE/PROTON.97. | an aliphatic amine: + H2O: H2O + oxygen: O2 -> an aldehyde: + ammonia: H3N + hydrogen peroxide: H2O2 + H+: H | CCO-PERI-BAC | - | - | -
RXN0-5198[CCO-PERI-BAC]-AMMONIA/Cytochromes-C552-Ox/WATER//NITRITE/Cytochromes-C552-Red/PROTON.85. | nitrite: NO2 + 6 a reduced cytochrome c552: + 7 H+: H -> ammonia: H3N + 6 an oxidized cytochrome c552: + 2 H2O: H2O | CCO-PERI-BAC | - | - | -
AMINEPHEN-RXN[CCO-PERI-BAC]-PHENYLETHYLAMINE/OXYGEN-MOLECULE/WATER//PHENYLACETALDEHYDE/AMMONIA/HYDROGEN-PEROXIDE/PROTON.106. | 2-phenylethylamine: C8H12N + oxygen: O2 + H2O: H2O -> phenylacetaldehyde: C8H8O + ammonia: H3N + hydrogen peroxide: H2O2 + H+: H | CCO-PERI-BAC | - | - | -
RXN0-6725 | an L-1-phosphatidyl-ethanolamine: + H2O: H2O <-> a fatty acid: + a 2-lyso-phosphatidyl-ethanolamine: + H+: H | CCO-PERI-BAC | - | - | -
RXN0-6952 | an L-1-phosphatidyl-ethanolamine: + H2O: H2O <-> a 1-lyso-2-acyl-sn-glycero-3-phosphoethanolamine: + a fatty acid: + H+: H | CCO-PERI-BAC | - | - | -
RXN0-6725_REVERSE | a 2-lyso-phosphatidyl-ethanolamine: + a fatty acid: + H+: H -> H2O: H2O + an L-1-phosphatidyl-ethanolamine: | CCO-PERI-BAC | - | - | -
RXN0-4581 | an L-1-phosphatidyl-ethanolamine: + alpha-Kdo-(2-4)-alpha-Kdo-(2-6)-lipid IVA: C84H148N2O37P2 <-> a 1,2-diacylglycerol: + phosphatidylethanolamine-KDO2-lipidA: C86H154N3O40P3 | CCO-PERI-BAC | - | - | -
PGLYCEROLTRANSI-RXN: oligosaccharide glycerophosphotransferase | an MDO-O-glucose: + an L-1-phosphatidyl-glycerol: <-> a 1,2-diacylglycerol: + an MDO-6-(glycerophospho)-D-glucose: | CCO-PERI-BAC | - | - | -
PGLYCEROLTRANSI-RXN_REVERSE | a 1,2-diacylglycerol: + an MDO-6-(glycerophospho)-D-glucose: -> an L-1-phosphatidyl-glycerol: + an MDO-O-glucose: | CCO-PERI-BAC | - | - | -
PGLYCEROLTRANSII-RXN[CCO-PERI-BAC]-MDO-6-Glycerophospho-D-Glucoses/MDO-D-Glucoses//MDO-D-Glucoses/MDO-6-Glycerophospho-D-Glucoses.109. | an MDO-6-(glycerophospho)-D-glucose: + an MDO-O-glucose: <-> an MDO-O-glucose: + an MDO-6-(glycerophospho)-D-glucose: | CCO-PERI-BAC | - | - | -
PGLYCEROLTRANSII-RXN[CCO-PERI-BAC]-MDO-6-Glycerophospho-D-Glucoses/MDO-D-Glucoses//MDO-D-Glucoses/MDO-6-Glycerophospho-D-Glucoses.109._REVERSE | an MDO-6-(glycerophospho)-D-glucose: + an MDO-O-glucose: -> an MDO-6-(glycerophospho)-D-glucose: + an MDO-O-glucose: | CCO-PERI-BAC | - | - | -
RXN0-4581_REVERSE | phosphatidylethanolamine-KDO2-lipidA: C86H154N3O40P3 + a 1,2-diacylglycerol: -> an L-1-phosphatidyl-ethanolamine: + alpha-Kdo-(2-4)-alpha-Kdo-(2-6)-lipid IVA: C84H148N2O37P2 | CCO-PERI-BAC | - | - | -
RXN-12367: 4-amino-4-deoxy-L-arabinose lipid A transferase | alpha-Kdo-(2-4)-alpha-Kdo-(2-6)-lipid IVA: C84H148N2O37P2 + 4-amino-4-deoxy-alpha-L-arabinopyranosyl ditrans,octacis-undecaprenyl phosphate: C60H100NO7P <-> 4+-alpha-L-Ara4N-alpha-KDO-(2-4)-alpha-KDO-(2-6)-lipid IVA: C89H159N3O40P2 + ditrans,octacis-undecaprenyl phosphate: C55H89O4P | CCO-PERI-BAC | - | - | -
RXN-12367_REVERSE | 4+-alpha-L-Ara4N-alpha-KDO-(2-4)-alpha-KDO-(2-6)-lipid IVA: C89H159N3O40P2 + ditrans,octacis-undecaprenyl phosphate: C55H89O4P -> 4-amino-4-deoxy-alpha-L-arabinopyranosyl ditrans,octacis-undecaprenyl phosphate: C60H100NO7P + alpha-Kdo-(2-4)-alpha-Kdo-(2-6)-lipid IVA: C84H148N2O37P2 | CCO-PERI-BAC | - | - | -
RXN-12366: 4-amino-4-deoxy-L-arabinose lipid A transferase | lipid IVA: C68H126N2O23P2 + 4-amino-4-deoxy-alpha-L-arabinopyranosyl ditrans,octacis-undecaprenyl phosphate: C60H100NO7P <-> lipid IIA: C73H137N3O26P2 + ditrans,octacis-undecaprenyl phosphate: C55H89O4P | CCO-PERI-BAC | - | - | -
RXN-12366_REVERSE | lipid IIA: C73H137N3O26P2 + ditrans,octacis-undecaprenyl phosphate: C55H89O4P -> 4-amino-4-deoxy-alpha-L-arabinopyranosyl ditrans,octacis-undecaprenyl phosphate: C60H100NO7P + lipid IVA: C68H126N2O23P2 | CCO-PERI-BAC | - | - | -
RXN-9597: CAO (ambiguous) | a primary amine: + H2O: H2O + oxygen: O2 -> an aldehyde: + ammonia: H3N + hydrogen peroxide: H2O2 | CCO-PERI-BAC | - | - | -
RXN-9550[CCO-PERI-BAC]-Palmitoleoyl-ACPs/WATER//CPD-9245/ACP/PROTON.59. | a palmitoleoyl-[acp]: + H2O: H2O -> palmitoleate: C16H29O2 + a holo-[acp]: + H+: H | CCO-PERI-BAC | - | - | -
UDPSUGARHYDRO-RXN: UDP-sugar diphosphatase | a UDP-sugar: + H2O: H2O <-> uridine-5+-phosphate: C9H11N2O9P + an alpha-D-aldose-1-phosphate: C6H11O9P + 2 H+: H | CCO-PERI-BAC | - | - | -
UDPSUGARHYDRO-RXN_REVERSE | uridine-5+-phosphate: C9H11N2O9P + an alpha-D-aldose-1-phosphate: C6H11O9P + 2 H+: H -> a UDP-sugar: + H2O: H2O | CCO-PERI-BAC | - | - | -
THIOESTER-RXN[CCO-PERI-BAC]-Saturated-Fatty-Acyl-CoA/WATER//CPD66-39/CO-A/PROTON.67. | a 2,3,4-saturated fatty acyl CoA: + H2O: H2O -> a 2,3,4-saturated fatty acid: + coenzyme A: C21H32N7O16P3S + H+: H | CCO-PERI-BAC | - | - | -
ARGDECARBOX-RXN[CCO-PERI-BAC]-ARG/PROTON//CARBON-DIOXIDE/AGMATHINE.51. | L-arginine: C6H15N4O2 + H+: H <-> CO2: CO2 + agmatine: C5H16N4 | CCO-PERI-BAC | - | - | -
ARGDECARBOX-RXN[CCO-PERI-BAC]-ARG/PROTON//CARBON-DIOXIDE/AGMATHINE.51._REVERSE | agmatine: C5H16N4 + CO2: CO2 -> L-arginine: C6H15N4O2 + H+: H | CCO-PERI-BAC | - | - | -
RXN0-3261 | a protein: <-> a peptide: + L-arginine: C6H15N4O2 | CCO-PERI-BAC | - | - | -
RXN0-3261_REVERSE | L-arginine: C6H15N4O2 + a peptide: -> a protein: | CCO-PERI-BAC | - | - | -
_3.4.21.102-RXN: 3.4.21.102-RXN | a protein: <-> a peptide: + a peptide: | CCO-PERI-BAC | - | - | -
GAMMA-GLUTAMYLTRANSFERASE-RXN[CCO-PERI-BAC]-5-L-GLUTAMYL-PEPTIDE/Amino-Acids-20//5-L-GLUTAMYL-L-AMINO-ACID/Peptides.86. | a (5-L-glutamyl)-L-peptide: + a standard alpha amino acid: <-> a 5-L-glutamyl-L-amino acid: + a peptide: | CCO-PERI-BAC | - | - | -
_3.5.1.28-RXN[CCO-PERI-BAC]-Peptidoglycans/WATER//NACMUR/Peptides.52.: 3.5.1.28-RXN[CCO-PERI-BAC]-Peptidoglycans/WATER//NACMUR/Peptides.52. | a peptidoglycan: + H2O: H2O <-> N-acetylmuramate: C11H18NO8 + a peptide: | CCO-PERI-BAC | - | - | -
_3.5.1.28-RXN[CCO-PERI-BAC]-Peptidoglycans/WATER//NACMUR/Peptides.52._REVERSE: 3.5.1.28-RXN[CCO-PERI-BAC]-Peptidoglycans/WATER//NACMUR/Peptides.52._REVERSE | N-acetylmuramate: C11H18NO8 + a peptide: -> a peptidoglycan: + H2O: H2O | CCO-PERI-BAC | - | - | -
_5-NUCLEOTID-RXN[CCO-PERI-BAC]-Ribonucleoside-Monophosphates/WATER//Ribonucleosides/Pi.70.: 5-NUCLEOTID-RXN[CCO-PERI-BAC]-Ribonucleoside-Monophosphates/WATER//Ribonucleosides/Pi.70. | a ribonucleoside monophosphate: + H2O: H2O -> a ribonucleoside: + phosphate: HO4P | CCO-PERI-BAC | - | - | -
_3-NUCLEOTID-RXN[CCO-PERI-BAC]-3-Prime-Ribonucleoside-Monophosphates/WATER//Ribonucleosides/Pi.78.: 3-NUCLEOTID-RXN[CCO-PERI-BAC]-3-Prime-Ribonucleoside-Monophosphates/WATER//Ribonucleosides/Pi.78. | a nucleoside 3+-phosphate: + H2O: H2O <-> a ribonucleoside: + phosphate: HO4P | CCO-PERI-BAC | - | - | -
_3-NUCLEOTID-RXN[CCO-PERI-BAC]-3-Prime-Ribonucleoside-Monophosphates/WATER//Ribonucleosides/Pi.78._REVERSE: 3-NUCLEOTID-RXN[CCO-PERI-BAC]-3-Prime-Ribonucleoside-Monophosphates/WATER//Ribonucleosides/Pi.78._REVERSE | phosphate: HO4P + a ribonucleoside: -> a nucleoside 3+-phosphate: + H2O: H2O | CCO-PERI-BAC | - | - | -
RXN-10940[CCO-PERI-BAC]-MI-HEXAKISPHOSPHATE/WATER//MI-PENTAKISPHOSPHATE/Pi.65. | 1D-myo-inositol 1,2,3,4,5,6-hexakisphosphate: C6H6O24P6 + H2O: H2O -> D-myo-inositol (1,2,3,4,5)-pentakisphosphate: C6H7O21P5 + phosphate: HO4P | CCO-PERI-BAC | - | - | -
RXN0-4461_REVERSE | phosphate: HO4P + a 1,2-diacyl-sn-glycerol-3-phosphate: + H+: H -> H2O: H2O + a 1,2-diacyl-sn-glycerol 3-diphosphate: | CCO-PERI-BAC | - | - | -
RXN0-1001[CCO-PERI-BAC]-MI-HEXAKISPHOSPHATE/WATER//CPD-534/Pi.52. | 1D-myo-inositol 1,2,3,4,5,6-hexakisphosphate: C6H6O24P6 + H2O: H2O -> D-myo-inositol (1,2,4,5,6)-pentakisphosphate: C6H7O21P5 + phosphate: HO4P | CCO-PERI-BAC | - | - | -
GLUCOSE-1-PHOSPHAT-RXN[CCO-PERI-BAC]-GLC-1-P/WATER//Pi/D-Glucose.42. | alpha-D-glucose 1-phosphate: C6H11O9P + H2O: H2O -> phosphate: HO4P + D-glucose: C6H12O6 | CCO-PERI-BAC | - | - | -
CYCPHOSDIESTER-RXN: 2',3 '-cyclic AMP phosphodiesterase | a nucleoside 2+,3+-cyclic phosphate: + H2O: H2O -> a nucleoside 3+-phosphate: + H+: H | CCO-PERI-BAC | - | - | -